Cardiolipin Biosynthesis CL(18:2(9Z,12Z)/22:6(4Z,7Z,10Z,13Z,16Z,19Z)/22:6(4Z,7Z,10Z,13Z,16Z,19Z)/22:5(4Z,7Z,10Z,13Z,16Z)) (SMP0079756, PW080772)

Organism: Bos taurus
Category: Metabolic

Description
Cardiolipin (CL) is an important component of the inner mitochondrial membrane where it constitutes about 20% of the total lipid composition. It is essential for the optimal function of numerous enzymes that are involved in mitochondrial energy metabolism. (Wikipedia) Cardiolipin biosynthesis occurs mainly in the mitochondria, but there also exists an alternative synthesis route for CDP-diacylglycerol that takes place in the endoplasmic reticulum. This second route may supplement this pathway. All membrane-localized enzymes are coloured dark green in the image. First, dihydroxyacetone phosphate (or glycerone phosphate) from glycolysis is used by the cytosolic enzyme glycerol-3-phosphate dehydrogenase [NAD(+)] to synthesize sn-glycerol 3-phosphate. Second, the mitochondrial outer membrane enzyme glycerol-3-phosphate acyltransferase esterifies an acyl-group to the sn-1 position of sn-glycerol 3-phosphate to form 1-acyl-sn-glycerol 3-phosphate (lysophosphatidic acid or LPA). Third, the enzyme 1-acyl-sn-glycerol-3-phosphate acyltransferase converts LPA into phosphatidic acid (PA or 1,2-diacyl-sn-glycerol 3-phosphate) by esterifying an acyl-group to the sn-2 position of the glycerol backbone. PA is then transferred to the inner mitochondrial membrane to continue cardiolipin synthesis. Fourth, magnesium-dependent phosphatidate cytidylyltransferase catalyzes the conversion of PA into CDP-diacylglycerol. Fifth, CDP-diacylglycerol--glycerol-3-phosphate 3-phosphatidyltransferase synthesizes phosphatidylglycerophosphate (PGP). Sixth, phosphatidylglycerophosphatase and protein-tyrosine phosphatase dephosphorylates PGP to form phosphatidylglycerol (PG). Last, cardiolipin synthase catalyzes the synthesis of cardiolipin by transferring a phosphatidyl group from a second CDP-diacylglycerol to PG. It requires a divalent metal cation cofactor.

Proteins
Glycerol-3-phosphate dehydrogenase [NAD(+)], cytoplasmic (GPD1, Q5EA88); Phosphatidate cytidylyltransferase 2 (CDS2, A0JNC1); Dihydroxyacetone phosphate acyltransferase (GNPAT, A4IF87); CDP-diacylglycerol--glycerol-3-phosphate 3-phosphatidyltransferase, mitochondrial (PGS1, Q2KJ28); CRLS1 protein (CRLS1, A5PJS7); Protein tyrosine phosphatase, mitochondrial 1 (PTPMT1, Q2NKZ7); 1-acyl-sn-glycerol-3-phosphate acyltransferase delta (AGPAT4, Q5E9R2)

Metabolites
CDP-DG(18:2(9Z,12Z)/22:6(4Z,7Z,10Z,13Z,16Z,19Z)); CDP-DG(22:6(4Z,7Z,10Z,13Z,16Z,19Z)/22:5(4Z,7Z,10Z,13Z,16Z)); CL(18:2(9Z,12Z)/22:6(4Z,7Z,10Z,13Z,16Z,19Z)/22:6(4Z,7Z,10Z,13Z,16Z,19Z)/22:5(4Z,7Z,10Z,13Z,16Z)); Coenzyme A; Cytidine monophosphate; Cytidine triphosphate; Dihydroxyacetone phosphate; Docosahexaenoyl-CoA; Glycerol 3-phosphate; Hydrogen Ion; LPA(18:2(9Z,12Z)/0:0); Linoleoyl-CoA; NAD; NADH; PA(18:2(9Z,12Z)/22:6(4Z,7Z,10Z,13Z,16Z,19Z)); PG(18:2(9Z,12Z)/22:6(4Z,7Z,10Z,13Z,16Z,19Z)); PGP(18:2(9Z,12Z)/22:6(4Z,7Z,10Z,13Z,16Z,19Z)); Phosphate; Pyrophosphate; Water

Reactions and transport
1. NADH + Dihydroxyacetone phosphate + Hydrogen Ion => NAD + Glycerol 3-phosphate; enzyme: Glycerol-3-phosphate dehydrogenase [NAD(+)], cytoplasmic (GPD1)
2. Linoleoyl-CoA + Glycerol 3-phosphate => Coenzyme A + LPA(18:2(9Z,12Z)/0:0); enzyme: Dihydroxyacetone phosphate acyltransferase (GNPAT)
3. Docosahexaenoyl-CoA + LPA(18:2(9Z,12Z)/0:0) => Coenzyme A + PA(18:2(9Z,12Z)/22:6(4Z,7Z,10Z,13Z,16Z,19Z)); enzyme: 1-acyl-sn-glycerol-3-phosphate acyltransferase delta (AGPAT4)
4. Transport: PA(18:2(9Z,12Z)/22:6(4Z,7Z,10Z,13Z,16Z,19Z)) [Mitochondrial Outer Membrane] => PA(18:2(9Z,12Z)/22:6(4Z,7Z,10Z,13Z,16Z,19Z)) [Mitochondrial Inner Membrane]
5. Cytidine triphosphate + PA(18:2(9Z,12Z)/22:6(4Z,7Z,10Z,13Z,16Z,19Z)) => CDP-DG(18:2(9Z,12Z)/22:6(4Z,7Z,10Z,13Z,16Z,19Z)) + Pyrophosphate; enzyme: Phosphatidate cytidylyltransferase 2 (CDS2); EC 2.7.7.41
6. CDP-DG(18:2(9Z,12Z)/22:6(4Z,7Z,10Z,13Z,16Z,19Z)) + Glycerol 3-phosphate => Cytidine monophosphate + PGP(18:2(9Z,12Z)/22:6(4Z,7Z,10Z,13Z,16Z,19Z)); enzyme: CDP-diacylglycerol--glycerol-3-phosphate 3-phosphatidyltransferase, mitochondrial (PGS1); EC 2.7.8.5
7. Water + PGP(18:2(9Z,12Z)/22:6(4Z,7Z,10Z,13Z,16Z,19Z)) => PG(18:2(9Z,12Z)/22:6(4Z,7Z,10Z,13Z,16Z,19Z)) + Phosphate; enzyme: Protein tyrosine phosphatase, mitochondrial 1 (PTPMT1)
8. PG(18:2(9Z,12Z)/22:6(4Z,7Z,10Z,13Z,16Z,19Z)) + CDP-DG(22:6(4Z,7Z,10Z,13Z,16Z,19Z)/22:5(4Z,7Z,10Z,13Z,16Z)) => Cytidine monophosphate + CL(18:2(9Z,12Z)/22:6(4Z,7Z,10Z,13Z,16Z,19Z)/22:6(4Z,7Z,10Z,13Z,16Z,19Z)/22:5(4Z,7Z,10Z,13Z,16Z)); enzyme: CRLS1 protein (CRLS1)

Linked pathways
Glycolysis via Dihydroxyacetone phosphate